Cell Envelope Biosynthesis in an organism or community that the file does not name
Subsystem of SRR9205702.asm1 (Gibbons-Lab/2021_microbiome_course_data), a genome-scale metabolic model of an organism or community that the file does not name. It holds 46 reactions and 28 genes.
The model file names no subsystems; reactions are grouped by the subsystem or pathway that their identifiers have in BiGG, VMH, KEGG or MetaCyc, so a group may be only a fragment of its pathway.

reaction | equation | compartment | EC | gene rule | PMID
3-hydroxyacyl-[acyl-carrier-protein] dehydratase (n-C8:0) | (R)-3-Hydroxyoctanoyl-[acyl-carrier protein] => H2O + Trans-Oct-2-enoyl-[acyl-carrier protein] | cytosol | 2.3.1.-, 2.3.1.85, 2.3.1.86, 4.2.1.58, 4.2.1.59, 4.2.1.61 | k141_39_10 | -
Enoyl-[acyl-carrier-protein] reductase (NADH) (n-C8:0) | H+ + NADH + Trans-Oct-2-enoyl-[acyl-carrier protein] => NAD+ + Octanoyl-ACP (n-C8:0ACP) | cytosol | 2.3.1.- | k141_33_13 | -
Fatty-acyl-ACP hydrolase | H2O + Octanoyl-ACP (n-C8:0ACP) => Acyl carrier protein + H+ + Octanoate (n-C8:0) | cytosol | 3.1.2.21 | - | -
Acyl-[acyl-carrier-protein] synthetase  (n-C14:1) | Acyl carrier protein + ATP + Tetradecenoate (n-C14:1) => AMP + Diphosphate + Cis-tetradec-7-enoyl-[acyl-carrier protein] (n-C14:1) | cytosol | 6.2.1.20 | k141_26_9 or k141_62_32 | -
Acyl-[acyl-carrier-protein] synthetase  (n-C16:1) | Acyl carrier protein + ATP + Hexadecenoate (n-C16:1) => AMP + Cis-hexadec-9-enoyl-[acyl-carrier protein] (n-C16:1) + Diphosphate | cytosol | - | k141_26_9 or k141_62_32 | -
Acyl-[acyl-carrier-protein] synthetase  (n-C12:0) | Acyl carrier protein + ATP + Dodecanoate (n-C12:0) => AMP + Dodecanoyl-ACP (n-C12:0ACP) + Diphosphate | cytosol | 6.2.1. | k141_26_9 or k141_62_32 | -
Acyl-[acyl-carrier-protein] synthetase  (n-C8:0) | Acyl carrier protein + ATP + Octanoate (n-C8:0) => AMP + Octanoyl-ACP (n-C8:0ACP) + Diphosphate | cytosol | 6.2.1. | k141_26_9 or k141_62_32 | -
D-alanine-D-alanine ligase (reversible) | 2 D-Alanine + ATP <=> ADP + D-Alanyl-D-alanine + H+ + Phosphate | cytosol | 6.3.2.4 | k141_34_164 or k141_58_101 | -
UDP-N-acetylmuramoyl-L-alanyl-D-glutamyl-meso-2,6-diaminopimeloyl-D-alanyl-D-alanine synthetase | D-Alanyl-D-alanine + ATP + UDP-N-acetylmuramoyl-L-alanyl-D-gamma-glutamyl-meso-2,6-diaminopimelate => ADP + H+ + Phosphate + UDP-N-acetylmuramoyl-L-alanyl-D-glutamyl-meso-2,6-diaminopimeloyl-D-alanyl-D-alanine | cytosol | 6.3.2.10 | k141_27_14 | -
Phospho-N-acetylmuramoyl-pentapeptide-transferase (meso-2,6-diaminopimelate) | Undecaprenyl phosphate + UDP-N-acetylmuramoyl-L-alanyl-D-glutamyl-meso-2,6-diaminopimeloyl-D-alanyl-D-alanine => Undecaprenyl-diphospho-N-acetylmuramoyl-L-alanyl-D-glutamyl-meso-2,6-diaminopimeloyl-D-alanyl-D-alanine + UMP | cytosol | 2.7.8.13 | k141_45_59 | -
UDP-N-acetylglucosamine-N-acetylmuramyl-(pentapeptide)pyrophosphoryl-undecaprenol N-acetylglucosamine transferase | UDP-N-acetyl-D-glucosamine + Undecaprenyl-diphospho-N-acetylmuramoyl-L-alanyl-D-glutamyl-meso-2,6-diaminopimeloyl-D-alanyl-D-alanine => H+ + Undecaprenyl-diphospho-N-acetylmuramoyl-(N-acetylglucosamine)-L-ala-D-glu-meso-2,6-diaminopimeloyl-D-ala-D-ala + UDP | cytosol | 2.4.1.227 | k141_58_41 | -
Fatty-acid-CoA ligase (decanoate transport via vectoral Co-A coupling) | ATP [cytosol] + CoA [cytosol] + Decanoate (n-C10:0) [periplasm] + H+ [periplasm] => AMP [cytosol] + Decanoyl-CoA (n-C10:0CoA) [cytosol] + H+ [cytosol] + Diphosphate [cytosol] | several | - | k141_1_50 or k141_34_73 or k141_62_32 or k141_66_59 | -
Fatty-acid-CoA thioesterase (decanoate) | Decanoyl-CoA (n-C10:0CoA) + H2O => CoA + Decanoate (n-C10:0) + H+ | cytosol | 3.1.2.2 | - | -
Fatty-acid-CoA ligase (dodecanoate transport via vectoral Co-A coupling) | ATP [cytosol] + CoA [cytosol] + Dodecanoate (n-C12:0) [periplasm] + H+ [periplasm] => AMP [cytosol] + Dodecanoyl-CoA (n-C12:0CoA) [cytosol] + H+ [cytosol] + Diphosphate [cytosol] | several | - | k141_1_50 or k141_34_73 or k141_62_32 or k141_66_59 | -
Fatty-acid-CoA thioesterase (dodecanoate) | Dodecanoyl-CoA (n-C12:0CoA) + H2O => CoA + Dodecanoate (n-C12:0) + H+ | cytosol | 3.1.2.2 | - | -
Fatty-acid-CoA ligase (tetradecanoate transport via vectoral Co-A coupling) | ATP [cytosol] + CoA [cytosol] + H+ [periplasm] + Tetradecanoate (n-C14:0) [periplasm] => AMP [cytosol] + H+ [cytosol] + Diphosphate [cytosol] + Tetradecanoyl-CoA (n-C14:0CoA) [cytosol] | several | - | k141_1_50 or k141_34_73 or k141_62_32 or k141_66_59 | -
Fatty-acid-CoA thioesterase (tetradecanoate) | H2O + Tetradecanoyl-CoA (n-C14:0CoA) => CoA + H+ + Tetradecanoate (n-C14:0) | cytosol | 3.1.2.2 | - | -
Fatty-acid-CoA ligase (tetradecenoate transport via vectoral Co-A coupling) | ATP [cytosol] + CoA [cytosol] + H+ [periplasm] + Tetradecenoate (n-C14:1) [periplasm] => AMP [cytosol] + H+ [cytosol] + Diphosphate [cytosol] + Tetradecenoyl-CoA (n-C14:1CoA) [cytosol] | several | - | k141_1_50 or k141_34_73 or k141_62_32 or k141_66_59 | -
Fatty-acid-CoA thioesterase (tetradecenoate) | H2O + Tetradecenoyl-CoA (n-C14:1CoA) => CoA + H+ + Tetradecenoate (n-C14:1) | cytosol | - | - | -
Fatty-acid-CoA ligase (hexadecanoate transport via vectoral Co-A coupling) | ATP [cytosol] + CoA [cytosol] + H+ [periplasm] + Hexadecanoate (n-C16:0) [periplasm] => AMP [cytosol] + H+ [cytosol] + Palmitoyl-CoA (n-C16:0CoA) [cytosol] + Diphosphate [cytosol] | several | - | k141_1_50 or k141_34_73 or k141_62_32 or k141_66_59 | -
Fatty-acid-CoA thioesterase (hexadecanoate) | H2O + Palmitoyl-CoA (n-C16:0CoA) => CoA + H+ + Hexadecanoate (n-C16:0) | cytosol | 3.1.2.2, 3.1.2.22 | - | -
Fatty-acid-CoA ligase (hexadecenoate transport via vectoral Co-A coupling) | ATP [cytosol] + CoA [cytosol] + H+ [periplasm] + Hexadecenoate (n-C16:1) [periplasm] => AMP [cytosol] + H+ [cytosol] + Hexadecenoyl-CoA (n-C16:1CoA) [cytosol] + Diphosphate [cytosol] | several | - | k141_1_50 or k141_34_73 or k141_62_32 or k141_66_59 | -
Fatty-acid-CoA thioesterase (hexadecenoate) | H2O + Hexadecenoyl-CoA (n-C16:1CoA) => CoA + H+ + Hexadecenoate (n-C16:1) | cytosol | - | - | -
Fatty-acid-CoA ligase (octadecanoate transport via vectoral Co-A coupling) | ATP [cytosol] + CoA [cytosol] + H+ [periplasm] + Octadecanoate (n-C18:0) [periplasm] => AMP [cytosol] + H+ [cytosol] + Diphosphate [cytosol] + Stearoyl-CoA (n-C18:0CoA) [cytosol] | several | - | k141_1_50 or k141_34_73 or k141_62_32 or k141_66_59 | -
Fatty-acid-CoA thioesterase (octadecanoate) | H2O + Stearoyl-CoA (n-C18:0CoA) => CoA + H+ + Octadecanoate (n-C18:0) | cytosol | 3.1.2.2 | - | -
Fatty-acid-CoA ligase (octadecenoate transport via vectoral Co-A coupling) | ATP [cytosol] + CoA [cytosol] + H+ [periplasm] + Octadecenoate (n-C18:1) [periplasm] => AMP [cytosol] + H+ [cytosol] + Octadecenoyl-CoA (n-C18:1CoA) [cytosol] + Diphosphate [cytosol] | several | - | k141_1_50 or k141_34_73 or k141_62_32 or k141_66_59 | -
Fatty-acid-CoA thioesterase (octadecenoate) | H2O + Octadecenoyl-CoA (n-C18:1CoA) => CoA + H+ + Octadecenoate (n-C18:1) | cytosol | - | - | -
Fatty-acid-CoA ligase (hexanoate transport via vectoral Co-A coupling) | ATP [cytosol] + CoA [cytosol] + H+ [periplasm] + Hexanoate (n-C6:0) [periplasm] => AMP [cytosol] + H+ [cytosol] + Hexanoyl-CoA (n-C6:0CoA) [cytosol] + Diphosphate [cytosol] | several | - | k141_1_50 or k141_34_73 or k141_62_32 or k141_66_59 | -
Fatty-acid-CoA thioesterase (hexanoate) | H2O + Hexanoyl-CoA (n-C6:0CoA) => CoA + H+ + Hexanoate (n-C6:0) | cytosol | - | - | -
Fatty-acid-CoA ligase (octanoate transport via vectoral Co-A coupling) | ATP [cytosol] + CoA [cytosol] + H+ [periplasm] + Octanoate (n-C8:0) [periplasm] => AMP [cytosol] + H+ [cytosol] + Octanoyl-CoA (n-C8:0CoA) [cytosol] + Diphosphate [cytosol] | several | - | k141_1_50 or k141_34_73 or k141_62_32 or k141_66_59 | -
Fatty-acid-CoA thioesterase (octanoate) | H2O + Octanoyl-CoA (n-C8:0CoA) => CoA + H+ + Octanoate (n-C8:0) | cytosol | - | - | -
Glucosamine-1-phosphate N-acetyltransferase | Acetyl-CoA + D-Glucosamine 1-phosphate => N-Acetyl-D-glucosamine 1-phosphate + CoA + H+ | cytosol | 2.3.1.157, 2.3.1.4 | k141_31_7 | -
UDP-N-acetylglucosamine diphosphorylase | N-Acetyl-D-glucosamine 1-phosphate + H+ + UTP => Diphosphate + UDP-N-acetyl-D-glucosamine | cytosol | 2.7.7.23 | k141_31_7 | -
UDP-N-acetylglucosamine 1-carboxyvinyltransferase | Phosphoenolpyruvate + UDP-N-acetyl-D-glucosamine => Phosphate + UDP-N-acetyl-3-O-(1-carboxyvinyl)-D-glucosamine | cytosol | 2.5.1.7 | k141_35_99 | -
UDP-N-acetylenolpyruvoylglucosamine reductase | H+ + NADPH + UDP-N-acetyl-3-O-(1-carboxyvinyl)-D-glucosamine => NADP+ + UDP-N-acetylmuramate | cytosol | 1.3.1.98 | k141_36_58 | -
UDP-N-acetylmuramoyl-L-alanine synthetase | L-Alanine + ATP + UDP-N-acetylmuramate => ADP + H+ + Phosphate + UDP-N-acetylmuramoyl-L-alanine | cytosol | 6.3.2.8 | k141_58_42 | -
UDP-N-acetylmuramoyl-L-alanyl-D-glutamate synthetase | ATP + D-Glutamate + UDP-N-acetylmuramoyl-L-alanine => ADP + H+ + Phosphate + UDP-N-acetylmuramoyl-L-alanyl-D-glutamate | cytosol | 6.3.2.9 | k141_45_60 | -
UDP-N-acetylmuramoyl-L-alanyl-D-glutamyl-meso-2,6-diaminopimelate synthetase | Meso-2,6-Diaminoheptanedioate + ATP + UDP-N-acetylmuramoyl-L-alanyl-D-glutamate => ADP + H+ + Phosphate + UDP-N-acetylmuramoyl-L-alanyl-D-gamma-glutamyl-meso-2,6-diaminopimelate | cytosol | 6.3.2.13 | k141_45_58 | -
UTP-glucose-1-phosphate uridylyltransferase (irreversible) | D-Glucose 1-phosphate + H+ + UTP => Diphosphate + UDPglucose | cytosol | 2.7.7.64, 2.7.7.9 | k141_44_1 | -
Glutamine-fructose-6-phosphate transaminase | D-Fructose 6-phosphate + L-Glutamine => D-Glucosamine 6-phosphate + L-Glutamate | cytosol | 2.6.1.16 | k141_34_18 | -
Phosphoglucosamine mutase | D-Glucosamine 1-phosphate <=> D-Glucosamine 6-phosphate | cytosol | 5.4.2.10 | k141_34_188 or k141_34_22 | -
Glutamate racemase | D-Glutamate <=> L-Glutamate | cytosol | 5.1.1.3 | k141_56_68 | -
Mannose-1-phosphate guanylyltransferase (GDP) | GDP + H+ + D-Mannose 1-phosphate => GDP-D-mannose + Phosphate | cytosol | 2.7.7.22 | k141_27_12 or k141_44_1 | -
Myo-inositol 1-phosphatase | H2O + 1D-myo-Inositol 1-phosphate => Myo-Inositol + Phosphate | cytosol | 3.1.3.25 | k141_14_34 or k141_34_19 | -
Undecaprenyl-diphosphatase | H2O + Undecaprenyl diphosphate => H+ + Phosphate + Undecaprenyl phosphate | cytosol | - | k141_58_161 or k141_58_56 | -
Undecaprenyl-diphosphatase (periplasm) | H2O + Undecaprenyl diphosphate => H+ + Phosphate + Undecaprenyl phosphate | extracellular space | - | k141_58_56 | -